Biosynthesis of vancomycin group antibiotics - Mycobacterium intracellulare subsp. chimaera
KEGG pathway mchi01055
Organism: Mycobacterium intracellulare subsp. chimaera (Prokaryotes > Bacteria > Actinomycetota > Mycobacterium)
Derived from the reference map by orthology, which does not show that the pathway is active here.
Class: Metabolism > Metabolism of terpenoids and polyketides

[Reactions]
  dTDP-glucose => dTDP-4-oxo-6-deoxy-D-glucose. dTDP-glucose <=> dTDP-4-oxo-6-deoxy-D-glucose + H2O (R06513, EC 4.2.1.46). Catalysed by dTDP-glucose 4,6-dehydratase: AN480_24220, AN480_22455.

[Other genes on the map]
  AN480_13525: glycosyltransferase [K16444; EC 2.4.1.310]
